flavin biosynthesis I (bacteria and plants) in an organism or community that the file does not name
Subsystem of output_orthofinder_from_UTI89 (PaulineGHG/aucomana), a genome-scale metabolic model of an organism or community that the file does not name. It holds 6 reactions and 6 genes.

reaction | equation | compartment | EC | gene rule | PMID
3,4-dihydroxy-2-butanone 4-phosphate synthase | D-ribulose 5-phosphate => H+ + formate + 1-deoxy-L-glycero-tetrulose 4-phosphate | cytosol | - | LF82_1878 | -
3,4-dihydroxy-2-butanone 4-phosphate synthase | 3 H2O + GTP => 2 H+ + diphosphate + 2,5-diamino-6-(5-phospho-D-ribosylamino)pyrimidin-4(3H)-one + formate | cytosol | - | (LF82_1878) or (LF82_1877) | -
diaminohydroxyphosphoribosylaminopyrimidine deaminase; 5-amino-6-(5-phosphoribosylamino)uracil reductase | H+ + H2O + 2,5-diamino-6-(5-phospho-D-ribosylamino)pyrimidin-4(3H)-one => 5-amino-6-(5-phospho-D-ribosylamino)uracil + ammonium | cytosol | - | LF82_1880 | -
diaminohydroxyphosphoribosylaminopyrimidine deaminase; 5-amino-6-(5-phosphoribosylamino)uracil reductase | 5-amino-6-(5-phospho-D-ribosylamino)uracil + NADPH + H+ => 5-amino-6-(5-phospho-D-ribitylamino)uracil + NADP+ | cytosol | - | LF82_1880 | -
riboflavin synthase alpha chain | H+ + 2 6,7-dimethyl-8-(1-D-ribityl)lumazine => 5-amino-6-(D-ribitylamino)uracil + riboflavin | cytosol | - | (LF82_1881) or (LF82_1879) | -
riboflavin biosynthesis protein RibF; riboflavin kinase (flavokinase) | riboflavin + ATP => FMN + ADP + H+ | cytosol | - | LF82_1882 | -

Genes: LF82_1878, LF82_1877, LF82_1881, LF82_1879, LF82_1882, LF82_1880